A KEGG organism pathway
Organism: Yersinia pestis Antiqua (biovar Antiqua) (Prokaryotes > Bacteria > Enterobacteria > Yersinia)
The steps and any description are KEGG's general ones. This genome's genes are matched to them by orthology.

Interactions and regulation (reference wiring, genes placed by orthology):
- Key: -> activation, -| inhibition, => induced expression, =| repressed expression, --- binding, -+- dissociation, ..> indirect effect, -/- lost interaction, ... state change.
- Sulfate/Thiosulfate is linked to the complex of YPA_2201 [cysA] + YPA_2202 [cysW] + YPA_2203 [cysU] + YPA_2204 [cysP] (relation type not given)
- Orthophosphate is linked to the complex of YPA_2270 [pstB]/YPA_4159 [pstB] + YPA_2271 [pstA]/YPA_4160 [pstA] + YPA_2272 [pstC]/YPA_4161 [pstC] + YPA_2696 [pstS]/YPA_4162 [pstS] (relation type not given)
- L-Lysine/L-Arginine/L-Ornithine is linked to the complex of YPA_2067 [hisQ] + YPA_2066 [hisM] + YPA_2065 [hisP] (relation type not given)
- L-Glutamine is linked to the complex of YPA_2006 [glnQ] + YPA_2005 [glnP] + YPA_2004 [glnH] (relation type not given)
- Orthophosphoric monoester is linked to the complex of YPA_0894 [phnC] + YPA_0896 [phnE]/YPA_0897 [phnE] + YPA_0895 [phnD] (relation type not given)
- L-Histidine is linked to the complex of YPA_2065 [hisP] + YPA_2067 [hisQ] + YPA_2066 [hisM] + YPA_2068 [hisJ] (relation type not given)
- Taurine is linked to the complex of YPA_3289 [tauB] + YPA_3288 [tauC] + YPA_3290 [tauA] (relation type not given)
- Alkanesulfonate is linked to the complex of YPA_3640 [ssuB] + YPA_3639 [ssuC] + YPA_3637 [ssuA] (relation type not given)
- L-Arginine is linked to the complex of YPA_0639 [artP] + YPA_0637 [artQ] + YPA_0636 [artM] + YPA_0638 [artI] + YPA_0627 [artJ] (relation type not given)
- L-Glutamate/L-Aspartate is linked to the complex of YPA_2485 [gltL] + YPA_2483 [gltJ] + YPA_2484 [gltK] + YPA_2482 [gltI] (relation type not given)
- Thiamine is linked to the complex of YPA_3575 [thiQ] + YPA_3574 [thiP] + YPA_3573 [thiB] (relation type not given)
- Fe3+ is linked to the complex of YPA_2150 [afuC]/YPA_2239 [afuC] + YPA_2149 [afuB]/YPA_2240 [afuB] + YPA_2148 [afuA]/YPA_2241 [afuA] (relation type not given)
- Molybdate is linked to the complex of YPA_1049 [modF] + YPA_1054 [modC] + YPA_1053 [modB] + YPA_1052 [modA]/YPA_3461 [modA] (relation type not given)
- L-Cystine is linked to the complex of YPA_1224 [tcyC] + YPA_1223 [tcyB] + YPA_1222 [tcyA] (relation type not given)
- Lipoprotein is linked to the complex of YPA_1898 [lolD] + YPA_1897 [lolC_E_F]/YPA_1899 [lolC_E_F] (relation type not given)
- Putrescine is linked to the complex of YPA_0624 [potI] + YPA_0622 [potG] + YPA_0621 [potF] + YPA_0623 [potH] (relation type not given)
- Lipopolysaccharide is linked to the complex of YPA_3722 [lptB] + YPA_2940 [lptG] + YPA_2941 [lptF] (relation type not given)
- Heme is linked to the complex of YPA_2110 [ccmA] + YPA_2109 [ccmB] + YPA_2108 [ccmC] (relation type not given)
- Maltose/Maltodextrin is linked to the complex of YPA_0032 [malK] group (YPA_0032 [malK], YPA_0413 [malK], YPA_1272 [malK], YPA_1273 [malK], YPA_1976 [malK], YPA_2971 [msmX], YPA_3181 [msmX]) + YPA_0028 [malG] + YPA_0029 [malF] + YPA_0030 [malE] (relation type not given)
- Betaine/Choline/L-Proline is linked to the complex of YPA_2375 [proV] + YPA_2374 [proW] + YPA_2373 [proX] (relation type not given)
- Betaine/Choline/L-Proline is linked to the complex of YPA_0910 [opuA] + YPA_0909 [opuBD]/YPA_0911 [opuBD] + YPA_0907 [opuC]/YPA_0908 [opuC] (relation type not given)
- Galactose oligosaccharide/Cyclomaltodextrin/Maltodextrin is linked to the complex of YPA_0032 [malK] group + YPA_0416 [ganQ] + YPA_0415 [ganP] + YPA_0414 [cycB] (relation type not given)
- L-Valine/L-Leucine/L-Isoleucine is linked to the complex of YPA_0220 [livF] + YPA_0219 [livG] + YPA_0218 [livM] + YPA_0217 [livH] + YPA_0214 [livK] (relation type not given)
- Melibiose/Raffinose/Isomaltotriose is linked to YPA_2971 [msmX]/YPA_3181 [msmX] (relation type not given)
- Mannitol/D-Sorbitol is linked to YPA_0032 [malK] group (relation type not given)
- D-Methionine is linked to the complex of YPA_0550 [metN]/YPA_1035 [metN] + YPA_0549 [metI]/YPA_1036 [metI] + YPA_0548 [metQ]/YPA_1034 [metQ] (relation type not given)
- Urea is linked to the complex of YPA_0903 [urtE]/YPA_1062 [urtE] + YPA_0902 [urtD] + YPA_0901 [urtC] + YPA_0900 [urtB] + YPA_0899 [urtA] (relation type not given)
- Sucrose/Maltose/alpha,alpha-Trehalose is linked to YPA_2971 [msmX]/YPA_3181 [msmX] (relation type not given)
- Pectate/D-Galacturonate is linked to the complex of YPA_1801 [togA] + YPA_1800 [togN] + YPA_1799 [togM] + YPA_1802 [togB] (relation type not given)
- Oligopeptide is linked to the complex of YPA_1543 [oppF] + YPA_1542 [oppD] + YPA_1541 [oppC] + YPA_1540 [oppB] + YPA_1539 [oppA]/YPA_1688 [oppA] (relation type not given)
- Dipeptide/Heme/5-Aminolevulinate is linked to the complex of YPA_3826 [dppF] + YPA_3827 [dppD] + YPA_3828 [dppC] + YPA_3829 [dppB] + YPA_3830 [dppA] (relation type not given)
- alpha,alpha-Trehalose/Maltose is linked to YPA_0413 [malK] group (YPA_0032 [malK], YPA_0413 [malK], YPA_1272 [malK], YPA_1273 [malK], YPA_1976 [malK]) (relation type not given)
- Cellobiose is linked to YPA_2971 [msmX]/YPA_3181 [msmX] (relation type not given)
- alpha-1,5-L-Arabinobiose/alpha-1,5-L-Arabinotriose/alpha-1,5-L-Arabinotetraose is linked to YPA_2971 [msmX]/YPA_3181 [msmX] (relation type not given)
- Chitobiose is linked to YPA_2971 [msmX]/YPA_3181 [msmX] (relation type not given)
- Phospholipid is linked to the complex of YPA_3728 [mlaF] + YPA_3729 [mlaE] + YPA_3731 [mlaC] + YPA_3730 [mlaD] + YPA_3732 [mlaB] (relation type not given)
- Vitamin B12 is linked to the complex of YPA_1767 [btuD] + YPA_1769 [btuC] + YPA_2884 [btuF] (relation type not given)
- Coelichelin/Fe-enterobactin is linked to the complex of YPA_3092 [fepB]/YPA_0830 [fagD] + YPA_0829 [fepD] + YPA_0827 [fepC] + YPA_0828 [fepG] (relation type not given)
- Fe(III)hydroxamate is linked to the complex of YPA_2891 [fhuD] + YPA_2890 [fhuB] + YPA_2892 [fhuC] (relation type not given)
- D-Glucose/D-Mannose is linked to YPA_2971 [msmX]/YPA_3181 [msmX] (relation type not given)
- Zinc cation is linked to the complex of YPA_1443 [znuC] + YPA_1442 [znuB] + YPA_1444 [znuA] (relation type not given)
- Fe2+/Manganese is linked to the complex of YPA_1784 [sitB] + YPA_1786 [sitD] + YPA_1785 [sitC] + YPA_1783 [sitA] (relation type not given)
- L-Arabinose is linked to the complex of YPA_1616 [araG] + YPA_1617 [araH] + YPA_1615 [araF] (relation type not given)
- Methyl beta-D-galactoside is linked to the complex of YPA_0803 [mglA] + YPA_0804 [mglC] + YPA_0802 [mglB] (relation type not given)
- D-Xylose is linked to the complex of YPA_4126 [xylG] + YPA_4125 [xylH] + YPA_4127 [xylF] (relation type not given)
- AI-2/D-Ribose/D-Xylose is linked to the complex of YPA_0306 [rbsA]/YPA_1995 [rbsA]/YPA_3792 [rbsA] + YPA_0307 [rbsC]/YPA_1994 [rbsC]/YPA_3791 [rbsC] + YPA_0305 [rbsB]/YPA_1996 [rbsB]/YPA_3790 [rbsB] (relation type not given)
- D-Galactofuranose is linked to the complex of YPA_0114 [ytfQ] + YPA_0115 [ytfR] + YPA_0116 [ytfT]/YPA_0117 [ytfT] (relation type not given)
- Erythritol is linked to the complex of YPA_2828 [eryE] + YPA_2829 [eryF] + YPA_2826 [eryG] (relation type not given)
- Xylitol is linked to the complex of YPA_0412 [xltA] + YPA_0411 [xltB] + YPA_0410 [xltC] (relation type not given)
- AI-2 is linked to the complex of YPA_3873 [lsrA] + YPA_3875 [lsrD] + YPA_3874 [lsrC] + YPA_3876 [lsrB] (relation type not given)
- sn-Glycerol 3-phosphate is linked to the complex of YPA_0231 [ugpC] + YPA_0230 [ugpE] + YPA_0229 [ugpA] + YPA_0228 [ugpB] (relation type not given)
- myo-Inositol is linked to the complex of YPA_2519 [iatA] + YPA_2518 [iatP] + YPA_2520 [ibpA] (relation type not given)

Genes:
- YPA_2204: thiosulfate-binding protein [K02048]
- YPA_3462: exported sulfate-binding protein [K23163]
- YPA_2203: sulfate transport system permease protein CysT [K02046]
- YPA_2202: sulfate transport system permease protein CysW [K02047]
- YPA_2201: sulfate transport ATP-binding protein [K02045; EC 7.3.2.3]
- YPA_3290: putative taurine-binding periplasmic protein precursor [K15551]
- YPA_3288: putative taurine transport system permease protein [K15552]
- YPA_3289: putative taurine transport ATP-binding protein [K10831; EC 7.6.2.7]
- YPA_3637: putative aliphatic sulfonates binding protein [K15553]
- YPA_3639: putative aliphatic sulfonates transport permease protein [K15554]
- YPA_3640: putative aliphatic sulfonates transport ATP-binding protein [K15555; EC 7.6.2.14]
- YPA_1052: molybdate-binding periplasmic protein precursor [K02020]
- YPA_3461: hypothetical protein [K02020]
- YPA_1053: molybdenum transport system permease protein ModB [K02018]
- YPA_1054: molybdenum transport ATP-binding protein ModC [K02017; EC 7.3.2.5]
- YPA_1049: putative molybdenum transport ATP-binding protein modF [K05776]
- YPA_2148: iron(III)-binding periplasmic protein [K02012]
- YPA_2241: hypothetical protein [K02012]
- YPA_2149: iron(III)-transport system permease [K02011]
- YPA_2240: putative binding protein-dependent transport system, inner-membrane component [K02011]
- YPA_2150: iron(III)-transport ATP-binding protein [K02010; EC 7.2.2.7]
- YPA_2239: ABC-transporter, ATP-binding protein [K02010; EC 7.2.2.7]
- YPA_3573: thiamine-binding periplasmic protein [K02064]
- YPA_3574: thiamine transport system permease protein [K02063]
- YPA_3575: thiamine transport ATP-binding protein [K02062; EC 7.6.2.15]
- YPA_0621: putrescine-binding periplasmic protein precursor [K11073]
- YPA_0624: putrescine transport system permease protein [K11074]
- YPA_0623: putrescine transport system permease protein [K11075]
- YPA_0622: putrescine transport ATP-binding protein [K11076; EC 7.6.2.16]
- YPA_2373: glycine betaine-binding periplasmic protein [K02002]
- YPA_2374: glycine betaine/L-proline transport system permease [K02001]
- YPA_2375: glycine betaine/L-proline transport ATP-binding protein [K02000; EC 7.6.2.9]
- YPA_0907: hypothetical protein [K05845]
- YPA_0908: ABC type periplasmic choline/glycine/betaine binding protein [K05845]
- YPA_0909: putative ABC transport integral membrane subunit [K05846]
- YPA_0911: putative ABC transport integral membrane subunit [K05846]
- YPA_0910: putative ABC transport ATP-binding subunit [K05847; EC 7.6.2.9]
- YPA_0030: maltose-binding periplasmic protein precursor [K10108]
- YPA_0029: maltose transport system permease protein MalF [K10109]
- YPA_0028: maltose transport system permease protein MalG [K10110]
- YPA_0032: maltose/maltodextrin transport ATP-binding protein [K10111; EC 7.5.2.-]
- YPA_0413: sugar transport ATP-binding protein [K10111; EC 7.5.2.-]
- YPA_1272: putative binding-protein-dependent transport system, ATP-binding component [K10111; EC 7.5.2.-]
- YPA_1273: ABC-type sugar transport systems, ATPase components [K10111; EC 7.5.2.-]
- YPA_1976: putative mannitol transport ATP-binding protein [K10111; EC 7.5.2.-]
- YPA_2971: putative sugar ABC transporter, ATP-binding protein [K10112; EC 7.5.2.-]
- YPA_3181: putative transporter ATP-binding protein [K10112; EC 7.5.2.-]
- YPA_0414: putative sugar-binding protein [K15770]
- YPA_0415: putative maltodextrin transport permease [K15771]
- YPA_0416: putative maltodextrin permease protein [K15772]
- YPA_1802: putative sugar-binding protein [K10192]
- YPA_1799: putative ABC sugar transporter (permease) [K10193]
- YPA_1800: putative sugar ABC transporter (permease) [K10194]
- YPA_1801: putative sugar ABC transporter [K10195]
- YPA_3731: hypothetical protein [K07323]
- YPA_3730: putative membrane protein [K02067]
- YPA_3729: putative membrane protein [K02066]
- YPA_3732: putative anti-sigma B factor antagonist [K07122]
- YPA_3728: putative ABC transporter ATP-binding protein [K02065]
- YPA_0305: putative sugar ABC transporter periplasmic binding protein [K10439]
- YPA_1996: sugar binding protein precursor [K10439]
- YPA_3790: sugar-binding transport protein [K10439]
- YPA_0307: putative sugar transport system permease protein [K10440]
- YPA_1994: putative sugar transport system, permease protein [K10440]
- YPA_3791: sugar transport system permease protein [K10440]
- YPA_0306: putative sugar transport ATP-binding protein [K10441; EC 7.5.2.7]
- YPA_1995: putative sugar transport system, ATP-binding protein [K10441; EC 7.5.2.7]
- YPA_3792: sugar transport ATP-binding protein [K10441; EC 7.5.2.7]
- YPA_0010: ribose permease [K06726; EC 5.4.99.62]
- YPA_1615: L-arabinose-binding periplasmic protein precursor [K10537]
- YPA_1617: L-arabinose transport system permease protein [K10538]
- YPA_1616: L-arabinose transport ATP-binding protein [K10539; EC 7.5.2.12]
- YPA_0114: putative periplasmic protein precursor [K23508]
- YPA_0116: putative sugar transport system permease [K23509]
- YPA_0117: putative sugar transport system permease [K23509]
- YPA_0115: putative sugar transport system ATP-binding protein [K10820; EC 7.5.2.9]
- YPA_0802: galactose-binding protein [K10540]
- YPA_0804: galactoside permease [K10541]
- YPA_0803: galactoside transport ATP-binding protein [K10542; EC 7.5.2.11]
- YPA_4127: sugar-binding periplasmic protein [K10543]
- YPA_4125: sugar transport system permease protein [K10544]
- YPA_4126: sugar transport ATP-binding protein [K10545; EC 7.5.2.10]
- YPA_2826: putative sugar ABC transporter, periplasmic protein [K17202]
- YPA_2829: putative sugar ABC transporter, permease protein [K17203]
- YPA_2828: putative sugar ABC transporter, ATP-binding protein [K17204]
- YPA_0410: sugar-binding periplasmic protein [K17205]
- YPA_0411: sugar transport system permease [K17206]
- YPA_0412: sugar transport ATP-binding protein [K17207]
- YPA_2520: putative sugar-binding periplasmic protein [K17208]
- YPA_2518: sugar transport system permease protein [K17209]
- YPA_2519: sugar transport ATP-binding protein [K17210]
- YPA_0228: glycerol-3-phosphate-binding periplasmic protein [K05813]
- YPA_0229: sn-glycerol-3-phosphate transport system, permease protein [K05814]
- YPA_0230: sn-glycerol-3-phosphate transport system, permease protein [K05815]
- YPA_0231: sn-glycerol-3-phosphate transport, ATP-binding protein [K05816; EC 7.6.2.10]
- YPA_2696: phosphate binding protein [K02040]
- YPA_4162: putative phosphate-binding periplasmic protein [K02040]
- YPA_2272: putative phosphate transport system permease [K02037]
- YPA_4161: putative phosphate transport system permease [K02037]
- YPA_2271: putative phosphate transport system permease [K02038]
- YPA_4160: putative phosphate transport system permease [K02038]
- YPA_2270: putative phosphate transport ATP-binding protein [K02036; EC 7.3.2.1]
- YPA_4159: putative phosphate transport ATP-binding protein [K02036; EC 7.3.2.1]
- YPA_0895: putative substrate-binding periplasmic transport protein [K02044]
- YPA_0896: putative ABC transport membrane permease [K02042]
- YPA_0897: putative ABC transport membrane permease [K02042]
- YPA_0894: putative ABC transport ATP-binding subunit [K02041; EC 7.3.2.2]
- YPA_2066: histidine transport system permease protein HisM [K10015]
- YPA_2067: histidine transport system permease protein HisQ [K10016]
- YPA_2065: histidine transport ATP-binding protein HisP [K10017; EC 7.4.2.1]
- YPA_2068: histidine-binding periplasmic protein [K10014]
- YPA_2004: putative glutamine-binding periplasmic protein [K10036]
- YPA_2005: putative glutamine transport system permease [K10037]
- YPA_2006: putative glutamine transport ATP-binding protein [K10038; EC 7.4.2.1]
- YPA_0627: hypothetical protein [K09996]
- YPA_0638: arginine-binding periplasmic protein 1 precursor [K09997]
- YPA_0636: arginine transport system permease protein [K09998]
- YPA_0637: arginine transport system permease protein [K09999]
- YPA_0639: arginine transport ATP-binding protein [K10000; EC 7.4.2.1]
- YPA_2482: putative amino acid-binding protein precursor [K10001]
- YPA_2484: putative glutamate/aspartate transport system permease [K10002]
- YPA_2483: putative glutamate/aspartate transport system permease [K10003]
- YPA_2485: putative glutamate/aspartate transport ATP-binding protein [K10004; EC 7.4.2.1]
- YPA_1222: putative cystine-binding periplasmic protein [K02424]
- YPA_1223: putative amino-acid ABC transporter (permease) [K10009]
- YPA_1224: putative amino-acid ABC transporter (ATP-binding protein) [K10010; EC 7.4.2.1]
- YPA_0214: branched-chain amino acid-binding protein [K01999]
- YPA_0217: high-affinity branched-chain amino acid transport system, permease protein [K01997]
- YPA_0218: high-affinity branched-chain amino acid transport system, permease protein [K01998]
- YPA_0219: high-affinity branched-chain amino acid transport, ATP-binding protein [K01995]
- YPA_0220: high-affinity branched-chain amino acid transport, ATP-binding protein [K01996]
- YPA_0548: putative lipoprotein [K02073]
- YPA_1034: hypothetical protein [K02073]
- YPA_0549: ABC transporter permease protein [K02072]
- YPA_1036: putative ABC transport integral membrane subunit [K02072]
- YPA_0550: ABC transporter ATP-binding protein [K02071]
- YPA_1035: putative ABC transport ATP-binding subunit [K02071]
- YPA_0899: putative substrate-binding periplasmic transport protein [K11959]
- YPA_0900: putative Branched-chain amino acid transport system, permease component [K11960]
- YPA_0901: putative Branched-chain amino acid transport system, permease component [K11961]
- YPA_0902: putative ABC transport ATP-binding subunit [K11962]
- YPA_0903: putative ABC transport ATP-binding subunit [K11963]
- YPA_1062: putative amino acid transporter [K11963]
- YPA_1539: periplasmic oligopeptide-binding protein precursor [K15580]
- YPA_1688: putative periplasmic murein peptide-binding protein [K15580]
- YPA_1540: oligopeptide transport system permease protein [K15581]
- YPA_1541: oligopeptide transport system permease protein [K15582]
- YPA_1542: oligopeptide transport ATP-binding protein [K15583]
- YPA_1543: oligopeptide transport ATP-binding protein [K10823]
- YPA_3830: periplasmic dipeptide transport protein [K12368]
- YPA_3829: dipeptide transport system permease protein [K12369]
- YPA_3828: dipeptide transport system permease protein [K12370]
- YPA_3827: dipeptide transport ATP-binding protein [K12371]
- YPA_3826: dipeptide transport ATP-binding protein [K12372]
- YPA_1704: peptide transport periplasmic protein precursor [K19226]
- YPA_1705: peptide transport system permease protein [K19227]
- YPA_1706: peptide transport system permease protein [K19228]
- YPA_1707: peptide transport system ATP-binding protein [K19229]
- YPA_1708: peptide transport system ATP-binding protein [K19230]
- YPA_0991: putative substrate-binding transport protein [K13893]
- YPA_0990: putative ABC transporter integral membrane subunit [K13894]
- YPA_0989: putative ABC transporter integral membrane subunit [K13895]
- YPA_0988: putative ABC transporter ATP-binding subunit [K13896]
- YPA_3092: periplasmic binding protein [K23185]
- YPA_0830: putative iron-siderophore transport system, periplasmic binding protein [K25286]
- YPA_0829: putative iron-siderophore transport system, transmembrane component [K23186]
- YPA_0828: putative iron-siderophore transport system, membrane permease component [K23187]
- YPA_0827: putative iron-siderophore transport system, ATP-binding component [K23188; EC 7.2.2.17, 7.2.2.-]
- YPA_2891: ferrichrome-binding periplasmic protein precursor [K23227]
- YPA_2890: ferrichrome transport system permease protein FhuB [K23228]
- YPA_2892: ferrichrome transport ATP-binding protein FhuC [K10829; EC 7.2.2.16]
- YPA_2884: putative priplasmic metal binding protein [K06858]
- YPA_1769: puative vitamin B12 transport system permease protein [K06073]
- YPA_1767: putative vitamin B12 transport ATP-binding protein [K06074; EC 7.6.2.8]
- YPA_1444: exported high-affinity zinc uptake system protein [K09815]
- YPA_1442: high-affinity zinc uptake system membrane protein [K09816]
- YPA_1443: high-affinity zinc uptake system ATP-binding protein [K09817; EC 7.2.2.20]
- YPA_1783: periplasmic-binding protein [K11604]
- YPA_1785: chelated iron transport system membrane protein [K11605]
- YPA_1786: chelated iron transport system membrane protein [K11606]
- YPA_1784: ATP-binding transport protein [K11607]
- YPA_3876: putative periplasmic solute-binding protein [K10555]
- YPA_3874: putative ABC transporter permease protein [K10556]
- YPA_3875: putative ABC transporter permease protein [K10557]
- YPA_3873: putative ABC transporter ATP-binding protein [K10558]
- YPA_1897: lipoprotein releasing system, transmembrane protein [K09808]
- YPA_1899: lipoprotein releasing system, transmembrane protein [K09808]
- YPA_1898: lipoprotein releasing system, ATP-binding protein [K09810; EC 7.6.2.-]
- YPA_2107: putative heme exporter protein D [K02196]
- YPA_2108: putative heme exporter protein C [K02195]
- YPA_2109: heme exporter protein B [K02194]
- YPA_2110: putative heme exporter protein A [K02193; EC 7.6.2.5]
- YPA_2941: putative membrane protein [K07091]
- YPA_2940: putative membrane protein [K11720]
- YPA_3722: ABC transporter ATP-binding protein [K06861; EC 7.5.2.5]
- YPA_0210: cell division protein FtsX [K09811]
- YPA_0209: cell division ATP-binding protein FtsE [K09812]
- YPA_1291: lipoprotein inner membrane ABC-transporter [K14698; EC 7.-.-.-]
- YPA_3379: ABC-transporter transmembrane protein [K14698; EC 7.-.-.-]
- YPA_1292: inner membrane ABC-transporter YbtQ [K14699; EC 7.-.-.-]
- YPA_3380: ABC-transporter transmembrane protein [K14699; EC 7.-.-.-]
- YPA_0686: transport ATP-binding protein [K11085; EC 7.5.2.6]
- YPA_2640: ABC transporter (ATP-binding protein) [K18889]
- YPA_2639: ATP transporter (ATP-binding protein) [K18890]
- YPA_3447: colicin V processing peptidase. Cysteine peptidase. MEROPS family C39 [K13409]
- YPA_2511: putative ABC transport protein [K24821]
- YPA_0102: ABC transporter protein [K12536]
- YPA_0662: transport ATP-binding protein [K16012]
- YPA_0663: transport ATP-binding protein [K16013]
- YPA_0655: putative ABC transporter ATP-binding protein [K05685; EC 7.6.2.-]
- YPA_2190: putative ABC transporter, ATP-binding protein [K05685; EC 7.6.2.-]

Name of this pathway: ABC transporters - Yersinia pestis Antiqua (biovar Antiqua)
KEGG pathway ypa02010
Class: Environmental Information Processing > Membrane transport
